Cardiolipin Biosynthesis CL(a-13:0/i-21:0/18:2(9Z,11Z)/i-17:0)[rac] (SMP0481183)

Organism: Homo sapiens
Category: Metabolite Pathway / Metabolic

Description:
Cardiolipin (CL) is an important component of the inner mitochondrial membrane where it constitutes about 20% of the total lipid composition. It is essential for the optimal function of numerous enzymes that are involved in mitochondrial energy metabolism (Wikipedia). Cardiolipin biosynthesis occurs mainly in the mitochondria, but there also exists an alternative synthesis route for CDP-diacylglycerol that takes place in the endoplasmic reticulum. This second route may supplement this pathway. All membrane-localized enzymes are coloured dark green in the image. First, dihydroxyacetone phosphate (or glycerone phosphate) from glycolysis is used by the cytosolic enzyme glycerol-3-phosphate dehydrogenase [NAD(+)] to synthesize sn-glycerol 3-phosphate. Second, the mitochondrial outer membrane enzyme glycerol-3-phosphate acyltransferase esterifies an acyl-group to the sn-1 position of sn-glycerol 3-phosphate to form 1-acyl-sn-glycerol 3-phosphate (lysophosphatidic acid or LPA). Third, the enzyme 1-acyl-sn-glycerol-3-phosphate acyltransferase converts LPA into phosphatidic acid (PA or 1,2-diacyl-sn-glycerol 3-phosphate) by esterifying an acyl-group to the sn-2 position of the glycerol backbone. PA is then transferred to the inner mitochondrial membrane to continue cardiolipin synthesis. Fourth, magnesium-dependent phosphatidate cytidylyltransferase catalyzes the conversion of PA into CDP-diacylglycerol. Fifth, CDP-diacylglycerol--glycerol-3-phosphate 3-phosphatidyltransferase synthesizes phosphatidylglycerophosphate (PGP). Sixth, phosphatidylglycerophosphatase and protein-tyrosine phosphatase dephosphorylates PGP to form phosphatidylglycerol (PG). Last, cardiolipin synthase catalyzes the synthesis of cardiolipin by transferring a phosphatidyl group from a second CDP-diacylglycerol to PG. It requires a divalent metal cation cofactor.

References:
PMID 16678169, PMID 21173190, PMID 22409430, PMID 16460752, PMID 24549054, PMID 7772607, PMID 14702039, PMID 17974005